EMBL GEMs Staphylococcus epidermidis ATCC 12228: Butanoate metabolism
Organism: Staphylococcus epidermidis ATCC 12228
4 reactions and 4 genes.
The model file names no subsystems; reactions are grouped by the subsystem or pathway that their identifiers have in BiGG, VMH, KEGG or MetaCyc, so a group may be only a fragment of its pathway.

reaction | equation | compartment | EC | gene rule | PMID
BTDD_RR: R R  butanediol dehydrogenase | NAD+ + R R 2 3 Butanediol <=> H+ + NADH + R Acetoin | cytosol | 1.1.1.4 | NP_763875.1 or NP_765574.1 | -
ACTD: Acetoin dehydrogenase | NAD+ + R Acetoin => H+ + NADH + Diacetyl | cytosol | 1.1.1.303 | NP_763752.1 | -
ACTDa: Acetoin dehydrogenase | NADP+ + R Acetoin => H+ + NADPH + Diacetyl | cytosol | - | NP_763752.1 | -
HCO3E: HCO3 equilibration reaction | CO2 + H2O <=> H+ + Bicarbonate | cytosol | 4.2.1.1 | NP_763945.1 (can also be spontaneous) | -